Alcanivorax-pacificus (paromita98/RECONSTRUCTION-OF-GENOME-SCALE-METABOLIC-MODEL): 1,4-dimethylbenzene degradation to 4-methylbenzoate
Organism: Isoalcanivorax pacificus
14 reactions and 7 genes.

- H2O + NAD + p-Hydroxybenzaldehyde <-> 2 H+ + NADH + 4-Hydroxybenzoate in the cytosol. 4-hydroxybenzaldehyde:NAD+ oxidoreductase (EC 1.2.1.28), encoded by NZ_CP004387_1_1313383_1312004 or NZ_CP004387_1_1556265_1557752 or NZ_CP004387_1_1605592_1607118 or NZ_CP004387_1_2756613_2758019 or NZ_CP004387_1_773321_771885.
- NAD + Phenylcarbinol <-> H+ + NADH + Benzaldehyde in the cytosol. Aromatic alcohol:NAD+ oxidoreductase (EC 1.1.1.90), no gene assigned.
- H2O + NAD + Benzaldehyde <-> 2 H+ + NADH + Benzoate in the cytosol. Benzaldehyde:NAD+ oxidoreductase (EC 1.2.1.29), encoded by NZ_CP004387_1_1313383_1312004 or NZ_CP004387_1_1556280_1557737 or NZ_CP004387_1_2756613_2758019 or NZ_CP004387_1_773321_771885.
- H+ + NADH + Cyclohexanone <-> NAD + Hexalin in the cytosol. cyclohexanol:NAD+ oxidoreductase (EC 1.1.1.90), no gene assigned.
- NAD + 2-phenylethanol <-> H+ + NADH + alpha-Tolualdehyde in the cytosol. Phenylethylalcohol:NAD+ oxidoreductase (EC 1.1.1.1), no gene assigned.
- NAD + Tyrosol <-> H+ + NADH + 4-Hydroxyphenylacetaldehyde in the cytosol. 4-Hydroxyphenylethanol:NAD+ oxidoreductase (EC 1.1.1.1), no gene assigned.
- NAD + p-Cumic alcohol <-> H+ + NADH + Cuminaldehyde in the cytosol. p-Cumic alcohol:NAD+ oxidoreductase (EC 1.1.1.90), no gene assigned.
- NAD + 4-Tolylcarbinol <-> H+ + NADH + p-Tolualdehyde in the cytosol. 4-Methylbenzyl alcohol:NAD+ oxidoreductase (EC 1.1.1.90), no gene assigned.
- H2O + NADP + p-Tolualdehyde <-> 2 H+ + NADPH + Toluate in the cytosol. p-Methylbenzaldehyde:NADP+ oxidoreductase (EC 1.2.1.28), encoded by NZ_CP004387_1_122230_120926 or NZ_CP004387_1_1313383_1312004 or NZ_CP004387_1_1556265_1557752 or NZ_CP004387_1_1605592_1607118 or NZ_CP004387_1_2756613_2758019.
- NAD + 3-methylbenzylalcohol <-> H+ + NADH + m-Tolualdehyde in the cytosol. Benzyl alcohol dehydrogenase (EC 1.1.1.90), no gene assigned.
- H2O + NADP + m-Tolualdehyde <-> 2 H+ + NADPH + m-toluate in the cytosol. rxn03935 (EC 1.2.1.28), encoded by NZ_CP004387_1_122230_120926 or NZ_CP004387_1_1313383_1312004 or NZ_CP004387_1_1556265_1557752 or NZ_CP004387_1_1605592_1607118 or NZ_CP004387_1_2756613_2758019.
- NAD + 2-Methylbenzyl alcohol <-> H+ + NADH + o-Tolualdehyde in the cytosol. rxn03650 (EC 1.1.1.90), no gene assigned.
- H2O + NADP + o-Tolualdehyde <-> 2 H+ + NADPH + o-Toluate in the cytosol. rxn03934 (EC 1.2.1.28), encoded by NZ_CP004387_1_122230_120926 or NZ_CP004387_1_1313383_1312004 or NZ_CP004387_1_1556265_1557752 or NZ_CP004387_1_1605592_1607118 or NZ_CP004387_1_2756613_2758019.
- H2O + NAD + 3-Hydroxybenzaldehyde <-> 2 H+ + NADH + 3-Hydroxybenzoate in the cytosol. 3-hydroxybenzaldehyde:NAD+ oxidoreductase (EC 1.2.1.28), encoded by NZ_CP004387_1_1313383_1312004 or NZ_CP004387_1_1556265_1557752 or NZ_CP004387_1_1605592_1607118 or NZ_CP004387_1_2756613_2758019 or NZ_CP004387_1_773321_771885.